Generated by homology with MetaCyc database (JunGeng/Microbiota-D3): superpathway of pyrimidine deoxyribonucleotides de novo biosynthesis (E. coli)
Organism: Bacteroides caccae
5 reactions and 4 genes.

1. dUDP kinase, EC 2.7.4.6
   ATP + dUDP → ADP + dUTP  (system)
   Genes: WP_005679201.1

2. dUTP diphosphatase;dUTP pyrophosphohydrolase;deoxyuridine 5'-triphosphate nucleotidohydrolase;deoxyuridine triphosphatase, EC 3.6.1.23, 3.6.1.9
   dUTP + H2O → dUMP + diphosphate + H+  (system)
   Genes: WP_005679292.1

3. dTMP synthase;thymidylate synthase;5,10-methylenetetrahydrofolate:dUMP C-methyltransferase, EC 2.1.1.45
   dUMP + (-)CH2H4folate → DIHYDROFOLATE-GLU-N + dTMP  (system)
   Genes: WP_005678892.1

4. dTDP kinase, EC 2.7.4.6
   ATP + dTDP → ADP + dTTP  (system)
   Genes: WP_005679201.1 or WP_005679368.1

5. dCDP kinase, EC 2.7.4.6
   ATP + dCDP → ADP + dCTP  (system)
   Genes: WP_005679201.1 or WP_005679368.1